904144.3 (emmamglass/bacterialvaginosis_interactions): Fructose and mannose metabolism
Organism: Gardnerella greenwoodii 101
5 reactions and 5 genes.
The model file names no subsystems; reactions are grouped by the subsystem or pathway that their identifiers have in BiGG, VMH, KEGG or MetaCyc, so a group may be only a fragment of its pathway.
The model names genes by KEGG entries, such as gva:HMPREF0424_0114. These are probably homologs, not this organism's own genes.

reaction | equation | compartment | EC | gene rule | PMID
D-Fructose 1-phosphate D-glyceraldehyde-3-phosphate-lyase | D-fructose-1-phosphate ⇌ D-Glyceraldehyde + Glycerone-phosphate | cytosol | 4.1.2.13 | gva:HMPREF0424_0114 | -
D-Mannose 6-phosphate 1,6-phosphomutase | D-Mannose1-phosphate ⇌ D-mannose-6-phosphate | cytosol | 5.4.2.8 | fsl:EJO69_03760 | -
Protein-N(pai)-phosphohistidine:sugar N(pai)-phosphotransferase | D-Mannitol + Protein N-pros-phosphohistidine ⇌ 1-O-phosphonato-D-mannitol + Protein histidine | cytosol | 2.7.1.69 | dat:HRM2_08670 | -
ATP:D-fructose 6-phosphotransferase | ATP + D-Fructose ⇌ ADP + H+ + 6-O-phosphonato-beta-D-fructofuranose | cytosol | 2.7.1.1, 2.7.1.4 | gva:HMPREF0424_0462 | -
Mannose-1-Phosphate Guanylyltransferase | GTP + D-Mannose1-phosphate → PPi + GDP-mannose | cytosol | 2.7.7.13 | ful:C4N20_04100 | -

Genes: gva:HMPREF0424_0114, fsl:EJO69_03760, dat:HRM2_08670, gva:HMPREF0424_0462, ful:C4N20_04100